One subsystem of AGORA2 Escherichia coli 2730350, a genome-scale metabolic model of Escherichia coli 2730350, version 2.01: 7 reactions and 7 genes.

1. carbamate hydro-lyase, EC 4.2.1.104
   Cyanate + H2O => Carbamate  (cytosol)
   Genes: WP_000616241.1 or EC2730350_RS01540

2. carbamate hydro-lyase, EC 4.2.1.104
   Carbamate + 2 H+ <=> CO2 + Ammonium  (cytosol)
   Genes: WP_000616241.1 or EC2730350_RS01540

3. Cyanate C-N-lyase
   Cyanate + H+ + Bicarbonate <=> Carbamate + CO2  (cytosol)
   Genes: WP_000616241.1 or EC2730350_RS01540

4. NADH:hydroxylamine oxidoreductase
   H2O + NAD+ + Ammonium <=> 2 H+ + Hydroxylamine + NADH  (cytosol)
   Genes: WP_000458817.1 or EC2730350_RS04450

5. nitric oxide dioxygenase, EC 1.14.12.17
   NADH + 2 Nitric oxide + 2 O2 => H+ + NAD+ + 2 Nitrate  (cytosol)
   Genes: 1116005.3.2537_87.peg

6. nitric oxide dioxygenase, EC 1.14.12.17
   NADPH + 2 Nitric oxide + 2 O2 => H+ + NADP+ + 2 Nitrate  (cytosol)
   Genes: 1116005.3.2537_87.peg

7. Ureidoglycolate hydrolase, EC 3.5.3.19
   H2O + 2 H+ + (-)-Ureidoglycolate => CO2 + glyoxylate + 2 Ammonium  (cytosol)
   Genes: WP_000776385.1 or EC2730350_RS02355

Subsystem: Nitrogen metabolism